Metabolism of xenobiotics by cytochrome P450 in Gardnerella vaginalis
Subsystem of 2702.194 (emmamglass/bacterialvaginosis_interactions), a genome-scale metabolic model of Gardnerella vaginalis. It holds 20 reactions and 2 genes.
The model file names no subsystems; reactions are grouped by the subsystem or pathway that their identifiers have in BiGG, VMH, KEGG or MetaCyc, so a group may be only a fragment of its pathway.
The model names genes by KEGG entries, such as gvg:HMPREF0421_20841. These are probably homologs, not this organism's own genes.

1. Trichloroethanol:NAD+ oxidoreductase, EC 1.1.1.1
   Chloral hydrate + NADH + H+ <-> Trichloroethanol + H2O + NAD  (cytosol)
   Genes: gvg:HMPREF0421_20841

2. glutathione-S-transferase, EC 2.5.1.18
   GSH + 2,3-Epoxyaflatoxin B1 <-> Aflatoxin B1exo-8,9-epoxide-GSH  (cytosol)
   Genes: abs:AZOBR_p1130155

3. 1,1-Dichloroethylene-Epoxide:Glutathione S-(Chloroepoxyethyl)Transferase [2-(S-Glutathionyl)Acetyl-Chloride-Forming], EC 2.5.1.18
   2,2-Dichlorooxirane + GSH <-> 2-(S-Glutathionyl)acetyl chloride + H+ + Cl-  (cytosol)
   Genes: abs:AZOBR_p1130155

4. Trichloroethene:Glutathione S-(1,2-Dichlorovinyl)Transferase, EC 2.5.1.18
   TCE + GSH <-> DCVG + H+ + Cl-  (cytosol)
   Genes: abs:AZOBR_p1130155

5. 2-(S-Glutathionyl)Acetyl-Chloride:Glutathione 2-(S-Glutathionyl)Acetyltransferase, EC 2.5.1.18
   GSH + 2-(S-Glutathionyl)acetyl chloride <-> 2-(S-Glutathionyl)acetyl glutathione + H+ + Cl-  (cytosol)
   Genes: abs:AZOBR_p1130155

6. Chloroacetyl-Chloride:Glutathione S-Chloroacetyltransferase, EC 2.5.1.18
   Chloroacetyl chloride + GSH <-> S-(2-Chloroacetyl)glutathione + H+ + Cl-  (cytosol)
   Genes: abs:AZOBR_p1130155

7. 1-Nitro-5-Hydroxy-6-Glutathionyl-5,6-Dihydronaphthalene Glutathione-Lyase (Epoxide-Forming), EC 2.5.1.18
   1-Nitronaphthalene-5,6-oxide + GSH <-> 1-Nitro-5-hydroxy-6-glutathionyl-5,6-dihydronaphthalene  (cytosol)
   Genes: abs:AZOBR_p1130155

8. 1-Nitro-7-Hydroxy-8-Glutathionyl-7,8-Dihydronaphthalene Glutathione-Lyase (Epoxide-Forming), EC 2.5.1.18
   1-Nitronaphthalene-7,8-oxide + GSH <-> 1-Nitro-7-hydroxy-8-glutathionyl-7,8-dihydronaphthalene  (cytosol)
   Genes: abs:AZOBR_p1130155

9. 2,3-Dihydro-2-S-Glutathionyl-3-Hydroxy Bromobenzene Glutathione-Lyase (Epoxide-Forming), EC 2.5.1.18
   Bromobenzene-2,3-oxide + GSH <-> 2,3-Dihydro-2-S-glutathionyl-3-hydroxy bromobenzene  (cytosol)
   Genes: abs:AZOBR_p1130155

10. 7,8-dihydro-7-hydroxy-8-S-glutathionyl-benzo[a]pyrene hydrolase, EC 2.5.1.18
   Benzo[a]pyrene-cis-7,8-dihydrodiol + GSH <-> 7,8-Dihydro-7-hydroxy-8-S-glutathionyl-benzo[a]pyrene + H2O  (cytosol)
   Genes: abs:AZOBR_p1130155

11. (1S)-Hydroxy-(2S)-Glutathionyl-1,2-Dihydronaphthalene Glutathione-Lyase (Epoxide-Forming), EC 2.5.1.18
   (1S,2R)-Naphthalene epoxide + GSH <-> (1S)-Hydroxy-(2S)-glutathionyl-1,2-dihydronaphthalene  (cytosol)
   Genes: abs:AZOBR_p1130155

12. S-(2,2-Dichloro-1-Hydroxy)Ethyl-Glutathione 2,2-Dichloroacetaldehyde-Lyase (Glutathione-Forming), EC 2.5.1.18
   2,2-Dichloroacetaldehyde + GSH <-> S-(2,2-Dichloro-1-hydroxy)ethyl glutathione  (cytosol)
   Genes: abs:AZOBR_p1130155

13. 4,5-Dihydro-4-Hydroxy-5-S-Glutathionyl-Benzo[A]Pyrene Glutathione-Lyase (Epoxide-Forming), EC 2.5.1.18
   Benzo[a]pyrene-4,5-oxide + GSH <-> 4,5-Dihydro-4-hydroxy-5-S-glutathionyl-benzo[a]pyrene  (cytosol)
   Genes: abs:AZOBR_p1130155

14. 2-Bromoacetaldehyde:Glutathione S-(Formylmethyl)Transferase, EC 2.5.1.18
   2-Bromoacetaldehyde + GSH <-> HBr + S-(Formylmethyl)glutathione + H+  (cytosol)
   Genes: abs:AZOBR_p1130155

15. 1,2-Dibromoethane:Glutathione Ethylenetransferase, EC 2.5.1.18
   1,2-Dibromoethane + GSH <-> Glutathione episulfonium ion + H+ + 2 HBr  (cytosol)
   Genes: abs:AZOBR_p1130155

16. (1R)-Glutathionyl-(2R)-Hydroxy-1,2-Dihydronaphthalene Glutathione-Lyase (Epoxide-Forming), EC 2.5.1.18
   GSH + (1S,2R)-Naphthalene epoxide <-> (1R)-Glutathionyl-(2R)-hydroxy-1,2-dihydronaphthalene  (cytosol)
   Genes: abs:AZOBR_p1130155

17. 3,4-Dihydro-3-Hydroxy-4-S-Glutathionyl Bromobenzene Glutathione-Lyase (Epoxide-Forming), EC 2.5.1.18
   Bromobenzene-3,4-oxide + GSH <-> 3,4-Dihydro-3-hydroxy-4-S-glutathionyl bromobenzene  (cytosol)
   Genes: abs:AZOBR_p1130155

18. 1-Nitro-5-Glutathionyl-6-Hydroxy-5,6-Dihydronaphthalene Glutathione-Lyase (Epoxide-Forming), EC 2.5.1.18
   GSH + 1-Nitronaphthalene-5,6-oxide <-> 1-Nitro-5-glutathionyl-6-hydroxy-5,6-dihydronaphthalene  (cytosol)
   Genes: abs:AZOBR_p1130155

19. (1R)-Hydroxy-(2R)-Glutathionyl-1,2-Dihydronaphthalene Glutathione-Lyase (Epoxide-Forming), EC 2.5.1.18
   (1R,2S)-Naphthalene epoxide + GSH <-> (1R)-Hydroxy-(2R)-glutathionyl-1,2-dihydronaphthalene  (cytosol)
   Genes: abs:AZOBR_p1130155

20. 1-Nitro-7-Glutathionyl-8-Hydroxy-7,8-Dihydronaphthalene Glutathione-Lyase (Epoxide-Forming), EC 2.5.1.18
   GSH + 1-Nitronaphthalene-7,8-oxide <-> 1-Nitro-7-glutathionyl-8-hydroxy-7,8-dihydronaphthalene  (cytosol)
   Genes: abs:AZOBR_p1130155

Genes: gvg:HMPREF0421_20841, abs:AZOBR_p1130155